anaerobic energy metabolism (invertebrates, cytosol) in an organism or community that the file does not name
Subsystem of Andres (Talon-Jost/SynCom), a genome-scale metabolic model of an organism or community that the file does not name. It holds 18 reactions and 11 genes.

1. ATP:pyruvate 2-O-phosphotransferase (rxn00148_c0), EC 2.7.1.40
   H+ + ADP + Phosphoenolpyruvate => Pyruvate + ATP  (cytosol)
   Genes: gnl_DSMZ_unitig_0_quiver_consensus_1862643_1861252 or gnl_DSMZ_unitig_0_quiver_consensus_5559125_5560558
   KEGG R00200; MetaNetX MNXR103371

2. L-Alanine:2-oxoglutarate aminotransferase (rxn00191_c0), EC 2.6.1.2
   2-Oxoglutarate + L-Alanine <=> Pyruvate + L-Glutamate  (cytosol)
   Genes: gnl_DSMZ_unitig_0_quiver_consensus_4900090_4901292
   KEGG R00258; MetaNetX MNXR95698

3. L-Aspartate:2-oxoglutarate aminotransferase (rxn00260_c0), EC 2.6.1.1
   2-Oxoglutarate + L-Aspartate <=> L-Glutamate + Oxaloacetate  (cytosol)
   Genes: gnl_DSMZ_unitig_0_quiver_consensus_1770582_1769404 or gnl_DSMZ_unitig_0_quiver_consensus_2192522_2191335 or gnl_DSMZ_unitig_0_quiver_consensus_2870166_2871335 or gnl_DSMZ_unitig_0_quiver_consensus_5785634_5786785
   KEGG R00355; MetaNetX MNXR96079

4. L-Phenylalanine:2-oxoglutarate aminotransferase (rxn00493_c0), EC 2.6.1.57
   2-Oxoglutarate + L-Phenylalanine <=> L-Glutamate + Phenylpyruvate  (cytosol)
   Genes: gnl_DSMZ_unitig_0_quiver_consensus_1770582_1769404 or gnl_DSMZ_unitig_0_quiver_consensus_2192522_2191335 or gnl_DSMZ_unitig_0_quiver_consensus_2870166_2871335 or gnl_DSMZ_unitig_0_quiver_consensus_5785634_5786785
   MetaNetX MNXR102631

5. L-Tyrosine:2-oxoglutarate aminotransferase (rxn00527_c0), EC 2.6.1.57
   2-Oxoglutarate + L-Tyrosine <=> L-Glutamate + p-hydroxyphenylpyruvate  (cytosol)
   Genes: gnl_DSMZ_unitig_0_quiver_consensus_1770582_1769404 or gnl_DSMZ_unitig_0_quiver_consensus_2192522_2191335 or gnl_DSMZ_unitig_0_quiver_consensus_2870166_2871335 or gnl_DSMZ_unitig_0_quiver_consensus_5785634_5786785
   KEGG R00734; MetaNetX MNXR105000

6. L-Cysteine:2-oxoglutarate aminotransferase (rxn00647_c0), EC 2.6.1.1
   2-Oxoglutarate + L-Cysteine <=> L-Glutamate + Mercaptopyruvate  (cytosol)
   Genes: gnl_DSMZ_unitig_0_quiver_consensus_1770582_1769404 or gnl_DSMZ_unitig_0_quiver_consensus_2192522_2191335 or gnl_DSMZ_unitig_0_quiver_consensus_2870166_2871335 or gnl_DSMZ_unitig_0_quiver_consensus_5785634_5786785
   KEGG R00895, R00896; MetaNetX MNXR96990

7. L-Cysteate:2-oxoglutarate aminotransferase (rxn01757_c0), EC 2.6.1.1
   2-Oxoglutarate + L-Cysteate <=> L-Glutamate + 3-Sulfopyruvate  (cytosol)
   Genes: gnl_DSMZ_unitig_0_quiver_consensus_1770582_1769404 or gnl_DSMZ_unitig_0_quiver_consensus_2192522_2191335 or gnl_DSMZ_unitig_0_quiver_consensus_2870166_2871335 or gnl_DSMZ_unitig_0_quiver_consensus_5785634_5786785
   KEGG R02433; MetaNetX MNXR95161

8. 3-Sulfino-L-alanine:2-oxoglutarate aminotransferase (rxn01906_c0), EC 2.6.1.1
   2-Oxoglutarate + 3-Sulfinoalanine <=> L-Glutamate + 3-Sulfinopyruvate  (cytosol)
   Genes: gnl_DSMZ_unitig_0_quiver_consensus_1770582_1769404 or gnl_DSMZ_unitig_0_quiver_consensus_2192522_2191335 or gnl_DSMZ_unitig_0_quiver_consensus_2870166_2871335 or gnl_DSMZ_unitig_0_quiver_consensus_5785634_5786785
   KEGG R02619; MetaNetX MNXR107620

9. L-erythro-4-Hydroxyglutamate:2-oxoglutarate aminotransferase (rxn15507_c0), EC 2.6.1.23
   2-Oxoglutarate + (2S,4R)-2-amino-4-hydroxypentanedioate <=> L-Glutamate + (2R)-2-hydroxy-4-oxopentanedioate  (cytosol)
   Genes: gnl_DSMZ_unitig_0_quiver_consensus_1770582_1769404 or gnl_DSMZ_unitig_0_quiver_consensus_2192522_2191335 or gnl_DSMZ_unitig_0_quiver_consensus_2870166_2871335 or gnl_DSMZ_unitig_0_quiver_consensus_3934321_3935082 or gnl_DSMZ_unitig_0_quiver_consensus_5348134_5348883 or gnl_DSMZ_unitig_0_quiver_consensus_5785634_5786785

10. (S)-malate:NAD+ oxidoreductase (rxn00248_c0), EC 1.1.1.37
   NAD + L-Malate <=> H+ + NADH + Oxaloacetate  (cytosol)
   KEGG R00342; MetaNetX MNXR101439

11. alanine racemase (rxn00283_c0), EC 5.1.1.10, 5.1.1.1
   L-Alanine <=> D-Alanine  (cytosol)
   Genes: gnl_DSMZ_unitig_0_quiver_consensus_3787173_3787856 or gnl_DSMZ_unitig_0_quiver_consensus_6849067_6848015
   KEGG R00401; MetaNetX MNXR95693

12. GTP:pyruvate 2-O-phosphotransferase (rxn00304_c0), EC 2.7.1.40
   H+ + Phosphoenolpyruvate + GDP => Pyruvate + GTP  (cytosol)
   Genes: gnl_DSMZ_unitig_0_quiver_consensus_1862643_1861252 or gnl_DSMZ_unitig_0_quiver_consensus_5559125_5560558
   KEGG R00430; MetaNetX MNXR100460

13. CTP:pyruvate 2-O-phosphotransferase (rxn00411_c0), EC 2.7.1.40
   H+ + Phosphoenolpyruvate + CDP => Pyruvate + CTP  (cytosol)
   Genes: gnl_DSMZ_unitig_0_quiver_consensus_1862643_1861252 or gnl_DSMZ_unitig_0_quiver_consensus_5559125_5560558
   KEGG R00572; MetaNetX MNXR103373

14. UTP:pyruvate 2-O-phosphotransferase (rxn00460_c0), EC 2.7.1.40
   H+ + UDP + Phosphoenolpyruvate => Pyruvate + UTP  (cytosol)
   Genes: gnl_DSMZ_unitig_0_quiver_consensus_1862643_1861252 or gnl_DSMZ_unitig_0_quiver_consensus_5559125_5560558
   KEGG R00659; MetaNetX MNXR103372

15. ITP:pyruvate 2-O-phosphotransferase (rxn00517_c0), EC 2.7.1.40
   H+ + Phosphoenolpyruvate + IDP => Pyruvate + ITP  (cytosol)
   Genes: gnl_DSMZ_unitig_0_quiver_consensus_1862643_1861252 or gnl_DSMZ_unitig_0_quiver_consensus_5559125_5560558
   KEGG R00724; MetaNetX MNXR103374

16. dATP:pyruvate 2-O-phosphotransferase (rxn00840_c0), EC 2.7.1.40
   H+ + Phosphoenolpyruvate + dADP => Pyruvate + dATP  (cytosol)
   Genes: gnl_DSMZ_unitig_0_quiver_consensus_1862643_1861252 or gnl_DSMZ_unitig_0_quiver_consensus_5559125_5560558
   KEGG R01138; MetaNetX MNXR97145

17. dGTP:pyruvate 2-O-phosphotransferase (rxn01354_c0), EC 2.7.1.40
   H+ + Phosphoenolpyruvate + dGDP => Pyruvate + dGTP  (cytosol)
   Genes: gnl_DSMZ_unitig_0_quiver_consensus_1862643_1861252 or gnl_DSMZ_unitig_0_quiver_consensus_5559125_5560558
   KEGG R01858; MetaNetX MNXR95613

18. NTP:pyruvate O2-phosphotransferase (rxn01667_c0), EC 2.7.1.40
   H+ + Phosphoenolpyruvate + NDP => Pyruvate + NTP  (cytosol)
   Genes: gnl_DSMZ_unitig_0_quiver_consensus_1862643_1861252 or gnl_DSMZ_unitig_0_quiver_consensus_5559125_5560558
   KEGG R02320; MetaNetX MNXR107441